ecModel_batch_improved (Yeast-Species-GEMs, ec_yHMPu5000034710_Kluyveromyces_dobzhanskii_GEM): Reactions with no subsystem (part 9 of 19)
Organism: an organism that the file does not name
3459 reactions and 605 genes.

1523. diglyceride (1-18:1, 2-16:1) [endoplasmic reticulum membrane] SLIME rxn
   diglyceride (1-18:1, 2-16:1) [endoplasmic reticulum membrane] → 0.592944 diglyceride backbone [endoplasmic reticulum membrane] + 0.254413 C16:1 chain [cytoplasm] + 0.282467 C18:1 chain [cytoplasm]
   Note: NOTES: pseudo-reaction part of the SLIMEr formalism (PR #112); units in mg/gDWh

1524. diglyceride (1-18:1, 2-16:1) transport, cytoplasm-ER membrane (reversible)
   diglyceride (1-18:1, 2-16:1) [endoplasmic reticulum membrane] → diglyceride (1-18:1, 2-16:1) [cytoplasm]

1525. diglyceride (1-18:1, 2-16:1) transport, cytoplasm-ER membrane
   diglyceride (1-18:1, 2-16:1) [cytoplasm] → diglyceride (1-18:1, 2-16:1) [endoplasmic reticulum membrane]

1526. diglyceride (1-18:1, 2-16:1) transport, cytoplasm-lipid particle
   diglyceride (1-18:1, 2-16:1) [cytoplasm] → diglyceride (1-18:1, 2-16:1) [lipid particle]

1527. diglyceride (1-18:1, 2-16:1) transport, cytoplasm-lipid particle (reversible)
   diglyceride (1-18:1, 2-16:1) [lipid particle] → diglyceride (1-18:1, 2-16:1) [cytoplasm]

1528. diglyceride (1-18:1, 2-16:1) transport, nucleus-cytoplasm (reversible)
   diglyceride (1-18:1, 2-16:1) [cytoplasm] → diglyceride (1-18:1, 2-16:1) [nucleus]

1529. diglyceride (1-18:1, 2-16:1) transport, nucleus-cytoplasm
   diglyceride (1-18:1, 2-16:1) [nucleus] → diglyceride (1-18:1, 2-16:1) [cytoplasm]

1530. diglyceride (1-18:1, 2-16:1) transport, mitochondrial membrane-cytoplasm (reversible)
   diglyceride (1-18:1, 2-16:1) [cytoplasm] → diglyceride (1-18:1, 2-16:1) [mitochondrial membrane]

1531. diglyceride (1-18:1, 2-16:1) transport, mitochondrial membrane-cytoplasm
   diglyceride (1-18:1, 2-16:1) [mitochondrial membrane] → diglyceride (1-18:1, 2-16:1) [cytoplasm]

1532. IPC synthase (PI (1-16:0, 2-18:1) ceramide-2' (C24)), EC 2.-.-.-
   ceramide-2' (C24) [Golgi] + 1-phosphatidyl-1D-myo-inositol (1-16:0, 2-18:1) [Golgi membrane] → inositol-P-ceramide B' (C24) [Golgi] + diglyceride (1-16:0, 2-18:1) [Golgi membrane]
   Genes: A0A0A8L7L3_9SACH and A0A0A8LA47_9SACH

1533. diglyceride (1-16:0, 2-18:1) transport, ER membrane-Golgi membrane (reversible)
   diglyceride (1-16:0, 2-18:1) [Golgi membrane] → diglyceride (1-16:0, 2-18:1) [endoplasmic reticulum membrane]

1534. diglyceride (1-16:0, 2-18:1) transport, ER membrane-Golgi membrane
   diglyceride (1-16:0, 2-18:1) [endoplasmic reticulum membrane] → diglyceride (1-16:0, 2-18:1) [Golgi membrane]

1535. diglyceride (1-16:0, 2-18:1) [endoplasmic reticulum membrane] SLIME rxn
   diglyceride (1-16:0, 2-18:1) [endoplasmic reticulum membrane] → 0.59496 diglyceride backbone [endoplasmic reticulum membrane] + 0.256429 C16:0 chain [cytoplasm] + 0.282467 C18:1 chain [cytoplasm]
   Note: NOTES: pseudo-reaction part of the SLIMEr formalism (PR #112); units in mg/gDWh

1536. diglyceride (1-16:0, 2-18:1) transport, cytoplasm-ER membrane (reversible)
   diglyceride (1-16:0, 2-18:1) [endoplasmic reticulum membrane] → diglyceride (1-16:0, 2-18:1) [cytoplasm]

1537. diglyceride (1-16:0, 2-18:1) transport, cytoplasm-ER membrane
   diglyceride (1-16:0, 2-18:1) [cytoplasm] → diglyceride (1-16:0, 2-18:1) [endoplasmic reticulum membrane]

1538. diglyceride (1-16:0, 2-18:1) transport, cytoplasm-lipid particle
   diglyceride (1-16:0, 2-18:1) [cytoplasm] → diglyceride (1-16:0, 2-18:1) [lipid particle]

1539. diglyceride (1-16:0, 2-18:1) transport, cytoplasm-lipid particle (reversible)
   diglyceride (1-16:0, 2-18:1) [lipid particle] → diglyceride (1-16:0, 2-18:1) [cytoplasm]

1540. diglyceride (1-16:0, 2-18:1) transport, nucleus-cytoplasm (reversible)
   diglyceride (1-16:0, 2-18:1) [cytoplasm] → diglyceride (1-16:0, 2-18:1) [nucleus]

1541. diglyceride (1-16:0, 2-18:1) transport, nucleus-cytoplasm
   diglyceride (1-16:0, 2-18:1) [nucleus] → diglyceride (1-16:0, 2-18:1) [cytoplasm]

1542. diglyceride (1-16:0, 2-18:1) transport, mitochondrial membrane-cytoplasm (reversible)
   diglyceride (1-16:0, 2-18:1) [cytoplasm] → diglyceride (1-16:0, 2-18:1) [mitochondrial membrane]

1543. diglyceride (1-16:0, 2-18:1) transport, mitochondrial membrane-cytoplasm
   diglyceride (1-16:0, 2-18:1) [mitochondrial membrane] → diglyceride (1-16:0, 2-18:1) [cytoplasm]

1544. IPC synthase (PI (1-16:1, 2-18:1) ceramide-2' (C24)), EC 2.-.-.-
   ceramide-2' (C24) [Golgi] + 1-phosphatidyl-1D-myo-inositol (1-16:1, 2-18:1) [Golgi membrane] → inositol-P-ceramide B' (C24) [Golgi] + diglyceride (1-16:1, 2-18:1) [Golgi membrane]
   Genes: A0A0A8L7L3_9SACH and A0A0A8LA47_9SACH

1545. diglyceride (1-16:1, 2-18:1) transport, ER membrane-Golgi membrane (reversible)
   diglyceride (1-16:1, 2-18:1) [Golgi membrane] → diglyceride (1-16:1, 2-18:1) [endoplasmic reticulum membrane]

1546. diglyceride (1-16:1, 2-18:1) transport, ER membrane-Golgi membrane
   diglyceride (1-16:1, 2-18:1) [endoplasmic reticulum membrane] → diglyceride (1-16:1, 2-18:1) [Golgi membrane]

1547. diglyceride (1-16:1, 2-18:1) [endoplasmic reticulum membrane] SLIME rxn
   diglyceride (1-16:1, 2-18:1) [endoplasmic reticulum membrane] → 0.592944 diglyceride backbone [endoplasmic reticulum membrane] + 0.254413 C16:1 chain [cytoplasm] + 0.282467 C18:1 chain [cytoplasm]
   Note: NOTES: pseudo-reaction part of the SLIMEr formalism (PR #112); units in mg/gDWh

1548. diglyceride (1-16:1, 2-18:1) transport, cytoplasm-ER membrane (reversible)
   diglyceride (1-16:1, 2-18:1) [endoplasmic reticulum membrane] → diglyceride (1-16:1, 2-18:1) [cytoplasm]

1549. diglyceride (1-16:1, 2-18:1) transport, cytoplasm-ER membrane
   diglyceride (1-16:1, 2-18:1) [cytoplasm] → diglyceride (1-16:1, 2-18:1) [endoplasmic reticulum membrane]

1550. diglyceride (1-16:1, 2-18:1) transport, cytoplasm-lipid particle
   diglyceride (1-16:1, 2-18:1) [cytoplasm] → diglyceride (1-16:1, 2-18:1) [lipid particle]

1551. diglyceride (1-16:1, 2-18:1) transport, cytoplasm-lipid particle (reversible)
   diglyceride (1-16:1, 2-18:1) [lipid particle] → diglyceride (1-16:1, 2-18:1) [cytoplasm]

1552. diglyceride (1-16:1, 2-18:1) transport, nucleus-cytoplasm (reversible)
   diglyceride (1-16:1, 2-18:1) [cytoplasm] → diglyceride (1-16:1, 2-18:1) [nucleus]

1553. diglyceride (1-16:1, 2-18:1) transport, nucleus-cytoplasm
   diglyceride (1-16:1, 2-18:1) [nucleus] → diglyceride (1-16:1, 2-18:1) [cytoplasm]

1554. diglyceride (1-16:1, 2-18:1) transport, mitochondrial membrane-cytoplasm (reversible)
   diglyceride (1-16:1, 2-18:1) [cytoplasm] → diglyceride (1-16:1, 2-18:1) [mitochondrial membrane]

1555. diglyceride (1-16:1, 2-18:1) transport, mitochondrial membrane-cytoplasm
   diglyceride (1-16:1, 2-18:1) [mitochondrial membrane] → diglyceride (1-16:1, 2-18:1) [cytoplasm]

1556. IPC synthase (PI (1-18:0, 2-18:1) ceramide-2' (C24)), EC 2.-.-.-
   ceramide-2' (C24) [Golgi] + 1-phosphatidyl-1D-myo-inositol (1-18:0, 2-18:1) [Golgi membrane] → inositol-P-ceramide B' (C24) [Golgi] + diglyceride (1-18:0, 2-18:1) [Golgi membrane]
   Genes: A0A0A8L7L3_9SACH and A0A0A8LA47_9SACH

1557. diglyceride (1-18:0, 2-18:1) transport, ER membrane-Golgi membrane (reversible)
   diglyceride (1-18:0, 2-18:1) [Golgi membrane] → diglyceride (1-18:0, 2-18:1) [endoplasmic reticulum membrane]

1558. diglyceride (1-18:0, 2-18:1) transport, ER membrane-Golgi membrane
   diglyceride (1-18:0, 2-18:1) [endoplasmic reticulum membrane] → diglyceride (1-18:0, 2-18:1) [Golgi membrane]

1559. diglyceride (1-18:0, 2-18:1) [endoplasmic reticulum membrane] SLIME rxn
   diglyceride (1-18:0, 2-18:1) [endoplasmic reticulum membrane] → 0.623014 diglyceride backbone [endoplasmic reticulum membrane] + 0.284483 C18:0 chain [cytoplasm] + 0.282467 C18:1 chain [cytoplasm]
   Note: NOTES: pseudo-reaction part of the SLIMEr formalism (PR #112); units in mg/gDWh

1560. diglyceride (1-18:0, 2-18:1) transport, cytoplasm-ER membrane (reversible)
   diglyceride (1-18:0, 2-18:1) [endoplasmic reticulum membrane] → diglyceride (1-18:0, 2-18:1) [cytoplasm]

1561. diglyceride (1-18:0, 2-18:1) transport, cytoplasm-ER membrane
   diglyceride (1-18:0, 2-18:1) [cytoplasm] → diglyceride (1-18:0, 2-18:1) [endoplasmic reticulum membrane]

1562. diglyceride (1-18:0, 2-18:1) transport, cytoplasm-lipid particle
   diglyceride (1-18:0, 2-18:1) [cytoplasm] → diglyceride (1-18:0, 2-18:1) [lipid particle]

1563. diglyceride (1-18:0, 2-18:1) transport, cytoplasm-lipid particle (reversible)
   diglyceride (1-18:0, 2-18:1) [lipid particle] → diglyceride (1-18:0, 2-18:1) [cytoplasm]

1564. diglyceride (1-18:0, 2-18:1) transport, nucleus-cytoplasm (reversible)
   diglyceride (1-18:0, 2-18:1) [cytoplasm] → diglyceride (1-18:0, 2-18:1) [nucleus]

1565. diglyceride (1-18:0, 2-18:1) transport, nucleus-cytoplasm
   diglyceride (1-18:0, 2-18:1) [nucleus] → diglyceride (1-18:0, 2-18:1) [cytoplasm]

1566. IPC synthase (PI (1-18:1, 2-18:1) ceramide-2' (C24)), EC 2.-.-.-
   ceramide-2' (C24) [Golgi] + 1-phosphatidyl-1D-myo-inositol (1-18:1, 2-18:1) [Golgi membrane] → inositol-P-ceramide B' (C24) [Golgi] + diglyceride (1-18:1, 2-18:1) [Golgi membrane]
   Genes: A0A0A8L7L3_9SACH and A0A0A8LA47_9SACH

1567. diglyceride (1-18:1, 2-18:1) transport, ER membrane-Golgi membrane (reversible)
   diglyceride (1-18:1, 2-18:1) [Golgi membrane] → diglyceride (1-18:1, 2-18:1) [endoplasmic reticulum membrane]

1568. diglyceride (1-18:1, 2-18:1) transport, ER membrane-Golgi membrane
   diglyceride (1-18:1, 2-18:1) [endoplasmic reticulum membrane] → diglyceride (1-18:1, 2-18:1) [Golgi membrane]

1569. diglyceride (1-18:1, 2-18:1) [endoplasmic reticulum membrane] SLIME rxn
   diglyceride (1-18:1, 2-18:1) [endoplasmic reticulum membrane] → 0.620998 diglyceride backbone [endoplasmic reticulum membrane] + 0.564934 C18:1 chain [cytoplasm]
   Note: NOTES: pseudo-reaction part of the SLIMEr formalism (PR #112); units in mg/gDWh

1570. diglyceride (1-18:1, 2-18:1) transport, cytoplasm-ER membrane (reversible)
   diglyceride (1-18:1, 2-18:1) [endoplasmic reticulum membrane] → diglyceride (1-18:1, 2-18:1) [cytoplasm]

1571. diglyceride (1-18:1, 2-18:1) transport, cytoplasm-ER membrane
   diglyceride (1-18:1, 2-18:1) [cytoplasm] → diglyceride (1-18:1, 2-18:1) [endoplasmic reticulum membrane]

1572. diglyceride (1-18:1, 2-18:1) transport, cytoplasm-lipid particle
   diglyceride (1-18:1, 2-18:1) [cytoplasm] → diglyceride (1-18:1, 2-18:1) [lipid particle]

1573. diglyceride (1-18:1, 2-18:1) transport, cytoplasm-lipid particle (reversible)
   diglyceride (1-18:1, 2-18:1) [lipid particle] → diglyceride (1-18:1, 2-18:1) [cytoplasm]

1574. diglyceride (1-18:1, 2-18:1) transport, nucleus-cytoplasm (reversible)
   diglyceride (1-18:1, 2-18:1) [cytoplasm] → diglyceride (1-18:1, 2-18:1) [nucleus]

1575. diglyceride (1-18:1, 2-18:1) transport, nucleus-cytoplasm
   diglyceride (1-18:1, 2-18:1) [nucleus] → diglyceride (1-18:1, 2-18:1) [cytoplasm]

1576. ceramide-2' (C24) [Golgi] SLIME rxn
   ceramide-2' (C24) [Golgi] → 0.668141 ceramide backbone [Golgi] + 0.284483 C18:0 chain [cytoplasm] + 0.368644 C24:0 chain [cytoplasm]
   Note: NOTES: pseudo-reaction part of the SLIMEr formalism (PR #112); units in mg/gDWh

1577. ceramide transport
   ceramide backbone [Golgi] → ceramide backbone [cytoplasm]
   Note: NOTES: pseudo-reaction part of the SLIMEr formalism (PR #112); units in mg/gDWh

1578. ceramide-2' (sphinganine:n-C24:0OH) transport (reversible)
   ceramide-2' (C24) [Golgi] → ceramide-2' (C24) [endoplasmic reticulum]

1579. ceramide-1 hydroxylase (26C) (No1)
   ceramide-1 (C26) [endoplasmic reticulum] + H+ [endoplasmic reticulum] + NADPH [endoplasmic reticulum] + oxygen [endoplasmic reticulum] + 3.0864e-07 prot_A0A0A8L5Q6 [cytoplasm] → ceramide-2' (C26) [endoplasmic reticulum] + H2O [endoplasmic reticulum] + NADP(+) [endoplasmic reticulum]
   Genes: A0A0A8L5Q6_9SACH

1580. ceramide-2' (sphinganine:n-C26:0OH) transport
   ceramide-2' (C26) [endoplasmic reticulum] → ceramide-2' (C26) [Golgi]

1581. IPC synthase (PI (1-16:0, 2-16:1) ceramide-2' (C26)), EC 2.-.-.-
   ceramide-2' (C26) [Golgi] + 1-phosphatidyl-1D-myo-inositol (1-16:0, 2-16:1) [Golgi membrane] → inositol-P-ceramide B' (C26) [Golgi] + diglyceride (1-16:0, 2-16:1) [Golgi membrane]
   Genes: A0A0A8L7L3_9SACH and A0A0A8LA47_9SACH

1582. inositol-P-ceramide B' (C26) [Golgi] SLIME rxn
   inositol-P-ceramide B' (C26) [Golgi] → 0.938317 inositol-P-ceramide backbone [Golgi] + 0.284483 C18:0 chain [cytoplasm] + 0.396698 C26:0 chain [cytoplasm]
   Note: NOTES: pseudo-reaction part of the SLIMEr formalism (PR #112); units in mg/gDWh

1583. IPC transport
   inositol-P-ceramide B' (C26) [Golgi] → inositol-P-ceramide B' (C26) [endoplasmic reticulum]

1584. IPC transport (reversible)
   inositol-P-ceramide B' (C26) [endoplasmic reticulum] → inositol-P-ceramide B' (C26) [Golgi]

1585. IPC synthase (PI (1-16:1, 2-16:1) ceramide-2' (C26)), EC 2.-.-.-
   ceramide-2' (C26) [Golgi] + 1-phosphatidyl-1D-myo-inositol (1-16:1, 2-16:1) [Golgi membrane] → inositol-P-ceramide B' (C26) [Golgi] + diglyceride (1-16:1, 2-16:1) [Golgi membrane]
   Genes: A0A0A8L7L3_9SACH and A0A0A8LA47_9SACH

1586. IPC synthase (PI (1-18:0, 2-16:1) ceramide-2' (C26)), EC 2.-.-.-
   ceramide-2' (C26) [Golgi] + 1-phosphatidyl-1D-myo-inositol (1-18:0, 2-16:1) [Golgi membrane] → inositol-P-ceramide B' (C26) [Golgi] + diglyceride (1-18:0, 2-16:1) [Golgi membrane]
   Genes: A0A0A8L7L3_9SACH and A0A0A8LA47_9SACH

1587. IPC synthase (PI (1-18:1, 2-16:1) ceramide-2' (C26)), EC 2.-.-.-
   ceramide-2' (C26) [Golgi] + 1-phosphatidyl-1D-myo-inositol (1-18:1, 2-16:1) [Golgi membrane] → inositol-P-ceramide B' (C26) [Golgi] + diglyceride (1-18:1, 2-16:1) [Golgi membrane]
   Genes: A0A0A8L7L3_9SACH and A0A0A8LA47_9SACH

1588. IPC synthase (PI (1-16:0, 2-18:1) ceramide-2' (C26)), EC 2.-.-.-
   ceramide-2' (C26) [Golgi] + 1-phosphatidyl-1D-myo-inositol (1-16:0, 2-18:1) [Golgi membrane] → inositol-P-ceramide B' (C26) [Golgi] + diglyceride (1-16:0, 2-18:1) [Golgi membrane]
   Genes: A0A0A8L7L3_9SACH and A0A0A8LA47_9SACH

1589. IPC synthase (PI (1-16:1, 2-18:1) ceramide-2' (C26)), EC 2.-.-.-
   ceramide-2' (C26) [Golgi] + 1-phosphatidyl-1D-myo-inositol (1-16:1, 2-18:1) [Golgi membrane] → inositol-P-ceramide B' (C26) [Golgi] + diglyceride (1-16:1, 2-18:1) [Golgi membrane]
   Genes: A0A0A8L7L3_9SACH and A0A0A8LA47_9SACH

1590. IPC synthase (PI (1-18:0, 2-18:1) ceramide-2' (C26)), EC 2.-.-.-
   ceramide-2' (C26) [Golgi] + 1-phosphatidyl-1D-myo-inositol (1-18:0, 2-18:1) [Golgi membrane] → inositol-P-ceramide B' (C26) [Golgi] + diglyceride (1-18:0, 2-18:1) [Golgi membrane]
   Genes: A0A0A8L7L3_9SACH and A0A0A8LA47_9SACH

1591. IPC synthase (PI (1-18:1, 2-18:1) ceramide-2' (C26)), EC 2.-.-.-
   ceramide-2' (C26) [Golgi] + 1-phosphatidyl-1D-myo-inositol (1-18:1, 2-18:1) [Golgi membrane] → inositol-P-ceramide B' (C26) [Golgi] + diglyceride (1-18:1, 2-18:1) [Golgi membrane]
   Genes: A0A0A8L7L3_9SACH and A0A0A8LA47_9SACH

1592. ceramide-2' (C26) [Golgi] SLIME rxn
   ceramide-2' (C26) [Golgi] → 0.696195 ceramide backbone [Golgi] + 0.284483 C18:0 chain [cytoplasm] + 0.396698 C26:0 chain [cytoplasm]
   Note: NOTES: pseudo-reaction part of the SLIMEr formalism (PR #112); units in mg/gDWh

1593. ceramide-2' (sphinganine:n-C26:0OH) transport (reversible)
   ceramide-2' (C26) [Golgi] → ceramide-2' (C26) [endoplasmic reticulum]

1594. ceramide-3 synthase (24C) (No1)
   ceramide-2 (C24) [endoplasmic reticulum] + H+ [endoplasmic reticulum] + NADPH [endoplasmic reticulum] + oxygen [endoplasmic reticulum] + 3.0864e-07 prot_A0A0A8L5Q6 [cytoplasm] → ceramide-3 (C24) [endoplasmic reticulum] + H2O [endoplasmic reticulum] + NADP(+) [endoplasmic reticulum]
   Genes: A0A0A8L5Q6_9SACH

1595. ceramide-3 (Phytosphingosine:n-C24:0OH) transport
   ceramide-3 (C24) [endoplasmic reticulum] → ceramide-3 (C24) [Golgi]

1596. IPC synthase (PI (1-16:0, 2-16:1) ceramide-3 (C24)), EC 2.-.-.-
   ceramide-3 (C24) [Golgi] + 1-phosphatidyl-1D-myo-inositol (1-16:0, 2-16:1) [Golgi membrane] → inositol-P-ceramide C (C24) [Golgi] + diglyceride (1-16:0, 2-16:1) [Golgi membrane]
   Genes: A0A0A8L7L3_9SACH and A0A0A8LA47_9SACH

1597. inositol-P-ceramide C (C24) [Golgi] SLIME rxn
   inositol-P-ceramide C (C24) [Golgi] → 0.926263 inositol-P-ceramide backbone [Golgi] + 0.284483 C18:0 chain [cytoplasm] + 0.368644 C24:0 chain [cytoplasm]
   Note: NOTES: pseudo-reaction part of the SLIMEr formalism (PR #112); units in mg/gDWh

1598. IPC transport
   inositol-P-ceramide C (C24) [Golgi] → inositol-P-ceramide C (C24) [endoplasmic reticulum]

1599. IPC transport (reversible)
   inositol-P-ceramide C (C24) [endoplasmic reticulum] → inositol-P-ceramide C (C24) [Golgi]

1600. IPC synthase (PI (1-16:1, 2-16:1) ceramide-3 (C24)), EC 2.-.-.-
   ceramide-3 (C24) [Golgi] + 1-phosphatidyl-1D-myo-inositol (1-16:1, 2-16:1) [Golgi membrane] → inositol-P-ceramide C (C24) [Golgi] + diglyceride (1-16:1, 2-16:1) [Golgi membrane]
   Genes: A0A0A8L7L3_9SACH and A0A0A8LA47_9SACH

1601. IPC synthase (PI (1-18:0, 2-16:1) ceramide-3 (C24)), EC 2.-.-.-
   ceramide-3 (C24) [Golgi] + 1-phosphatidyl-1D-myo-inositol (1-18:0, 2-16:1) [Golgi membrane] → inositol-P-ceramide C (C24) [Golgi] + diglyceride (1-18:0, 2-16:1) [Golgi membrane]
   Genes: A0A0A8L7L3_9SACH and A0A0A8LA47_9SACH

1602. IPC synthase (PI (1-18:1, 2-16:1) ceramide-3 (C24)), EC 2.-.-.-
   ceramide-3 (C24) [Golgi] + 1-phosphatidyl-1D-myo-inositol (1-18:1, 2-16:1) [Golgi membrane] → inositol-P-ceramide C (C24) [Golgi] + diglyceride (1-18:1, 2-16:1) [Golgi membrane]
   Genes: A0A0A8L7L3_9SACH and A0A0A8LA47_9SACH

1603. IPC synthase (PI (1-16:0, 2-18:1) ceramide-3 (C24)), EC 2.-.-.-
   ceramide-3 (C24) [Golgi] + 1-phosphatidyl-1D-myo-inositol (1-16:0, 2-18:1) [Golgi membrane] → inositol-P-ceramide C (C24) [Golgi] + diglyceride (1-16:0, 2-18:1) [Golgi membrane]
   Genes: A0A0A8L7L3_9SACH and A0A0A8LA47_9SACH

1604. IPC synthase (PI (1-16:1, 2-18:1) ceramide-3 (C24)), EC 2.-.-.-
   ceramide-3 (C24) [Golgi] + 1-phosphatidyl-1D-myo-inositol (1-16:1, 2-18:1) [Golgi membrane] → inositol-P-ceramide C (C24) [Golgi] + diglyceride (1-16:1, 2-18:1) [Golgi membrane]
   Genes: A0A0A8L7L3_9SACH and A0A0A8LA47_9SACH

1605. IPC synthase (PI (1-18:0, 2-18:1) ceramide-3 (C24)), EC 2.-.-.-
   ceramide-3 (C24) [Golgi] + 1-phosphatidyl-1D-myo-inositol (1-18:0, 2-18:1) [Golgi membrane] → inositol-P-ceramide C (C24) [Golgi] + diglyceride (1-18:0, 2-18:1) [Golgi membrane]
   Genes: A0A0A8L7L3_9SACH and A0A0A8LA47_9SACH

1606. IPC synthase (PI (1-18:1, 2-18:1) ceramide-3 (C24)), EC 2.-.-.-
   ceramide-3 (C24) [Golgi] + 1-phosphatidyl-1D-myo-inositol (1-18:1, 2-18:1) [Golgi membrane] → inositol-P-ceramide C (C24) [Golgi] + diglyceride (1-18:1, 2-18:1) [Golgi membrane]
   Genes: A0A0A8L7L3_9SACH and A0A0A8LA47_9SACH

1607. ceramide-3 (C24) [Golgi] SLIME rxn
   ceramide-3 (C24) [Golgi] → 0.684141 ceramide backbone [Golgi] + 0.284483 C18:0 chain [cytoplasm] + 0.368644 C24:0 chain [cytoplasm]
   Note: NOTES: pseudo-reaction part of the SLIMEr formalism (PR #112); units in mg/gDWh

1608. ceramide-3 (Phytosphingosine:n-C24:0OH) transport (reversible)
   ceramide-3 (C24) [Golgi] → ceramide-3 (C24) [endoplasmic reticulum]

1609. ceramide-4 synthase (24C) (No1)
   ceramide-3 (C24) [endoplasmic reticulum] + H+ [endoplasmic reticulum] + NADPH [endoplasmic reticulum] + oxygen [endoplasmic reticulum] + 3.0864e-07 prot_A0A0A8L5Q6 [cytoplasm] → ceramide-4 (C24) [endoplasmic reticulum] + H2O [endoplasmic reticulum] + NADP(+) [endoplasmic reticulum]
   Genes: A0A0A8L5Q6_9SACH

1610. ceramide transport (reversible)
   ceramide-4 (C24) [endoplasmic reticulum] → ceramide-4 (C24) [Golgi]

1611. IPC synthase (PI (1-16:0, 2-16:1) ceramide-4 (C24)), EC 2.-.-.-
   ceramide-4 (C24) [Golgi] + 1-phosphatidyl-1D-myo-inositol (1-16:0, 2-16:1) [Golgi membrane] → inositol-P-ceramide D (C24) [Golgi] + diglyceride (1-16:0, 2-16:1) [Golgi membrane]
   Genes: A0A0A8L7L3_9SACH and A0A0A8LA47_9SACH

1612. inositol-P-ceramide D (C24) [Golgi] SLIME rxn
   inositol-P-ceramide D (C24) [Golgi] → 0.942262 inositol-P-ceramide backbone [Golgi] + 0.284483 C18:0 chain [cytoplasm] + 0.368644 C24:0 chain [cytoplasm]
   Note: NOTES: pseudo-reaction part of the SLIMEr formalism (PR #112); units in mg/gDWh

1613. IPC transport
   inositol-P-ceramide D (C24) [Golgi] → inositol-P-ceramide D (C24) [endoplasmic reticulum]

1614. IPC transport (reversible)
   inositol-P-ceramide D (C24) [endoplasmic reticulum] → inositol-P-ceramide D (C24) [Golgi]

1615. IPC synthase (PI (1-16:1, 2-16:1) ceramide-4 (C24)), EC 2.-.-.-
   ceramide-4 (C24) [Golgi] + 1-phosphatidyl-1D-myo-inositol (1-16:1, 2-16:1) [Golgi membrane] → inositol-P-ceramide D (C24) [Golgi] + diglyceride (1-16:1, 2-16:1) [Golgi membrane]
   Genes: A0A0A8L7L3_9SACH and A0A0A8LA47_9SACH

1616. IPC synthase (PI (1-18:0, 2-16:1) ceramide-4 (C24)), EC 2.-.-.-
   ceramide-4 (C24) [Golgi] + 1-phosphatidyl-1D-myo-inositol (1-18:0, 2-16:1) [Golgi membrane] → inositol-P-ceramide D (C24) [Golgi] + diglyceride (1-18:0, 2-16:1) [Golgi membrane]
   Genes: A0A0A8L7L3_9SACH and A0A0A8LA47_9SACH

1617. IPC synthase (PI (1-18:1, 2-16:1) ceramide-4 (C24)), EC 2.-.-.-
   ceramide-4 (C24) [Golgi] + 1-phosphatidyl-1D-myo-inositol (1-18:1, 2-16:1) [Golgi membrane] → inositol-P-ceramide D (C24) [Golgi] + diglyceride (1-18:1, 2-16:1) [Golgi membrane]
   Genes: A0A0A8L7L3_9SACH and A0A0A8LA47_9SACH

1618. IPC synthase (PI (1-16:0, 2-18:1) ceramide-4 (C24)), EC 2.-.-.-
   ceramide-4 (C24) [Golgi] + 1-phosphatidyl-1D-myo-inositol (1-16:0, 2-18:1) [Golgi membrane] → inositol-P-ceramide D (C24) [Golgi] + diglyceride (1-16:0, 2-18:1) [Golgi membrane]
   Genes: A0A0A8L7L3_9SACH and A0A0A8LA47_9SACH

1619. IPC synthase (PI (1-16:1, 2-18:1) ceramide-4 (C24)), EC 2.-.-.-
   ceramide-4 (C24) [Golgi] + 1-phosphatidyl-1D-myo-inositol (1-16:1, 2-18:1) [Golgi membrane] → inositol-P-ceramide D (C24) [Golgi] + diglyceride (1-16:1, 2-18:1) [Golgi membrane]
   Genes: A0A0A8L7L3_9SACH and A0A0A8LA47_9SACH

1620. IPC synthase (PI (1-18:0, 2-18:1) ceramide-4 (C24)), EC 2.-.-.-
   ceramide-4 (C24) [Golgi] + 1-phosphatidyl-1D-myo-inositol (1-18:0, 2-18:1) [Golgi membrane] → inositol-P-ceramide D (C24) [Golgi] + diglyceride (1-18:0, 2-18:1) [Golgi membrane]
   Genes: A0A0A8L7L3_9SACH and A0A0A8LA47_9SACH

1621. IPC synthase (PI (1-18:1, 2-18:1) ceramide-4 (C24)), EC 2.-.-.-
   ceramide-4 (C24) [Golgi] + 1-phosphatidyl-1D-myo-inositol (1-18:1, 2-18:1) [Golgi membrane] → inositol-P-ceramide D (C24) [Golgi] + diglyceride (1-18:1, 2-18:1) [Golgi membrane]
   Genes: A0A0A8L7L3_9SACH and A0A0A8LA47_9SACH

1622. ceramide transport
   ceramide-4 (C24) [Golgi] → ceramide-4 (C24) [endoplasmic reticulum]

1623. ceramide-4 (C24) [Golgi] SLIME rxn
   ceramide-4 (C24) [Golgi] → 0.70014 ceramide backbone [Golgi] + 0.284483 C18:0 chain [cytoplasm] + 0.368644 C24:0 chain [cytoplasm]
   Note: NOTES: pseudo-reaction part of the SLIMEr formalism (PR #112); units in mg/gDWh

1624. ceramide-3 synthase (26C) (No1)
   ceramide-2 (C26) [endoplasmic reticulum] + H+ [endoplasmic reticulum] + NADPH [endoplasmic reticulum] + oxygen [endoplasmic reticulum] + 3.0864e-07 prot_A0A0A8L5Q6 [cytoplasm] → ceramide-3 (C26) [endoplasmic reticulum] + H2O [endoplasmic reticulum] + NADP(+) [endoplasmic reticulum]
   Genes: A0A0A8L5Q6_9SACH

1625. ceramide-3 (Phytosphingosine:n-C26:0OH) transport
   ceramide-3 (C26) [endoplasmic reticulum] → ceramide-3 (C26) [Golgi]

1626. IPC synthase (PI (1-16:0, 2-16:1) ceramide-3 (C26)), EC 2.-.-.-
   ceramide-3 (C26) [Golgi] + 1-phosphatidyl-1D-myo-inositol (1-16:0, 2-16:1) [Golgi membrane] → inositol-P-ceramide C (C26) [Golgi] + diglyceride (1-16:0, 2-16:1) [Golgi membrane]
   Genes: A0A0A8L7L3_9SACH and A0A0A8LA47_9SACH

1627. inositol-P-ceramide C (C26) [Golgi] SLIME rxn
   inositol-P-ceramide C (C26) [Golgi] → 0.954317 inositol-P-ceramide backbone [Golgi] + 0.284483 C18:0 chain [cytoplasm] + 0.396698 C26:0 chain [cytoplasm]
   Note: NOTES: pseudo-reaction part of the SLIMEr formalism (PR #112); units in mg/gDWh

1628. IPC transport
   inositol-P-ceramide C (C26) [Golgi] → inositol-P-ceramide C (C26) [endoplasmic reticulum]

1629. IPC transport (reversible)
   inositol-P-ceramide C (C26) [endoplasmic reticulum] → inositol-P-ceramide C (C26) [Golgi]

1630. IPC synthase (PI (1-16:1, 2-16:1) ceramide-3 (C26)), EC 2.-.-.-
   ceramide-3 (C26) [Golgi] + 1-phosphatidyl-1D-myo-inositol (1-16:1, 2-16:1) [Golgi membrane] → inositol-P-ceramide C (C26) [Golgi] + diglyceride (1-16:1, 2-16:1) [Golgi membrane]
   Genes: A0A0A8L7L3_9SACH and A0A0A8LA47_9SACH

1631. IPC synthase (PI (1-18:0, 2-16:1) ceramide-3 (C26)), EC 2.-.-.-
   ceramide-3 (C26) [Golgi] + 1-phosphatidyl-1D-myo-inositol (1-18:0, 2-16:1) [Golgi membrane] → inositol-P-ceramide C (C26) [Golgi] + diglyceride (1-18:0, 2-16:1) [Golgi membrane]
   Genes: A0A0A8L7L3_9SACH and A0A0A8LA47_9SACH

1632. IPC synthase (PI (1-18:1, 2-16:1) ceramide-3 (C26)), EC 2.-.-.-
   ceramide-3 (C26) [Golgi] + 1-phosphatidyl-1D-myo-inositol (1-18:1, 2-16:1) [Golgi membrane] → inositol-P-ceramide C (C26) [Golgi] + diglyceride (1-18:1, 2-16:1) [Golgi membrane]
   Genes: A0A0A8L7L3_9SACH and A0A0A8LA47_9SACH

1633. IPC synthase (PI (1-16:0, 2-18:1) ceramide-3 (C26)), EC 2.-.-.-
   ceramide-3 (C26) [Golgi] + 1-phosphatidyl-1D-myo-inositol (1-16:0, 2-18:1) [Golgi membrane] → inositol-P-ceramide C (C26) [Golgi] + diglyceride (1-16:0, 2-18:1) [Golgi membrane]
   Genes: A0A0A8L7L3_9SACH and A0A0A8LA47_9SACH

1634. IPC synthase (PI (1-16:1, 2-18:1) ceramide-3 (C26)), EC 2.-.-.-
   ceramide-3 (C26) [Golgi] + 1-phosphatidyl-1D-myo-inositol (1-16:1, 2-18:1) [Golgi membrane] → inositol-P-ceramide C (C26) [Golgi] + diglyceride (1-16:1, 2-18:1) [Golgi membrane]
   Genes: A0A0A8L7L3_9SACH and A0A0A8LA47_9SACH

1635. IPC synthase (PI (1-18:0, 2-18:1) ceramide-3 (C26)), EC 2.-.-.-
   ceramide-3 (C26) [Golgi] + 1-phosphatidyl-1D-myo-inositol (1-18:0, 2-18:1) [Golgi membrane] → inositol-P-ceramide C (C26) [Golgi] + diglyceride (1-18:0, 2-18:1) [Golgi membrane]
   Genes: A0A0A8L7L3_9SACH and A0A0A8LA47_9SACH

1636. IPC synthase (PI (1-18:1, 2-18:1) ceramide-3 (C26)), EC 2.-.-.-
   ceramide-3 (C26) [Golgi] + 1-phosphatidyl-1D-myo-inositol (1-18:1, 2-18:1) [Golgi membrane] → inositol-P-ceramide C (C26) [Golgi] + diglyceride (1-18:1, 2-18:1) [Golgi membrane]
   Genes: A0A0A8L7L3_9SACH and A0A0A8LA47_9SACH

1637. ceramide-3 (C26) [Golgi] SLIME rxn
   ceramide-3 (C26) [Golgi] → 0.712194 ceramide backbone [Golgi] + 0.284483 C18:0 chain [cytoplasm] + 0.396698 C26:0 chain [cytoplasm]
   Note: NOTES: pseudo-reaction part of the SLIMEr formalism (PR #112); units in mg/gDWh

1638. ceramide-3 (Phytosphingosine:n-C26:0OH) transport (reversible)
   ceramide-3 (C26) [Golgi] → ceramide-3 (C26) [endoplasmic reticulum]

1639. ceramide-4 synthase (26C) (No1)
   ceramide-3 (C26) [endoplasmic reticulum] + H+ [endoplasmic reticulum] + NADPH [endoplasmic reticulum] + oxygen [endoplasmic reticulum] + 3.0864e-07 prot_A0A0A8L5Q6 [cytoplasm] → ceramide-4 (C26) [endoplasmic reticulum] + H2O [endoplasmic reticulum] + NADP(+) [endoplasmic reticulum]
   Genes: A0A0A8L5Q6_9SACH

1640. ceramide transport (reversible)
   ceramide-4 (C26) [endoplasmic reticulum] → ceramide-4 (C26) [Golgi]

1641. IPC synthase (PI (1-16:0, 2-16:1) ceramide-4 (C26)), EC 2.-.-.-
   ceramide-4 (C26) [Golgi] + 1-phosphatidyl-1D-myo-inositol (1-16:0, 2-16:1) [Golgi membrane] → inositol-P-ceramide D (C26) [Golgi] + diglyceride (1-16:0, 2-16:1) [Golgi membrane]
   Genes: A0A0A8L7L3_9SACH and A0A0A8LA47_9SACH

1642. inositol-P-ceramide D (C26) [Golgi] SLIME rxn
   inositol-P-ceramide D (C26) [Golgi] → 0.970316 inositol-P-ceramide backbone [Golgi] + 0.284483 C18:0 chain [cytoplasm] + 0.396698 C26:0 chain [cytoplasm]
   Note: NOTES: pseudo-reaction part of the SLIMEr formalism (PR #112); units in mg/gDWh

1643. IPC transport
   inositol-P-ceramide D (C26) [Golgi] → inositol-P-ceramide D (C26) [endoplasmic reticulum]

1644. IPC transport (reversible)
   inositol-P-ceramide D (C26) [endoplasmic reticulum] → inositol-P-ceramide D (C26) [Golgi]

1645. IPC synthase (PI (1-16:1, 2-16:1) ceramide-4 (C26)), EC 2.-.-.-
   ceramide-4 (C26) [Golgi] + 1-phosphatidyl-1D-myo-inositol (1-16:1, 2-16:1) [Golgi membrane] → inositol-P-ceramide D (C26) [Golgi] + diglyceride (1-16:1, 2-16:1) [Golgi membrane]
   Genes: A0A0A8L7L3_9SACH and A0A0A8LA47_9SACH

1646. IPC synthase (PI (1-18:0, 2-16:1) ceramide-4 (C26)), EC 2.-.-.-
   ceramide-4 (C26) [Golgi] + 1-phosphatidyl-1D-myo-inositol (1-18:0, 2-16:1) [Golgi membrane] → inositol-P-ceramide D (C26) [Golgi] + diglyceride (1-18:0, 2-16:1) [Golgi membrane]
   Genes: A0A0A8L7L3_9SACH and A0A0A8LA47_9SACH

1647. IPC synthase (PI (1-18:1, 2-16:1) ceramide-4 (C26)), EC 2.-.-.-
   ceramide-4 (C26) [Golgi] + 1-phosphatidyl-1D-myo-inositol (1-18:1, 2-16:1) [Golgi membrane] → inositol-P-ceramide D (C26) [Golgi] + diglyceride (1-18:1, 2-16:1) [Golgi membrane]
   Genes: A0A0A8L7L3_9SACH and A0A0A8LA47_9SACH

1648. IPC synthase (PI (1-16:0, 2-18:1) ceramide-4 (C26)), EC 2.-.-.-
   ceramide-4 (C26) [Golgi] + 1-phosphatidyl-1D-myo-inositol (1-16:0, 2-18:1) [Golgi membrane] → inositol-P-ceramide D (C26) [Golgi] + diglyceride (1-16:0, 2-18:1) [Golgi membrane]
   Genes: A0A0A8L7L3_9SACH and A0A0A8LA47_9SACH

1649. IPC synthase (PI (1-16:1, 2-18:1) ceramide-4 (C26)), EC 2.-.-.-
   ceramide-4 (C26) [Golgi] + 1-phosphatidyl-1D-myo-inositol (1-16:1, 2-18:1) [Golgi membrane] → inositol-P-ceramide D (C26) [Golgi] + diglyceride (1-16:1, 2-18:1) [Golgi membrane]
   Genes: A0A0A8L7L3_9SACH and A0A0A8LA47_9SACH

1650. IPC synthase (PI (1-18:0, 2-18:1) ceramide-4 (C26)), EC 2.-.-.-
   ceramide-4 (C26) [Golgi] + 1-phosphatidyl-1D-myo-inositol (1-18:0, 2-18:1) [Golgi membrane] → inositol-P-ceramide D (C26) [Golgi] + diglyceride (1-18:0, 2-18:1) [Golgi membrane]
   Genes: A0A0A8L7L3_9SACH and A0A0A8LA47_9SACH

1651. IPC synthase (PI (1-18:1, 2-18:1) ceramide-4 (C26)), EC 2.-.-.-
   ceramide-4 (C26) [Golgi] + 1-phosphatidyl-1D-myo-inositol (1-18:1, 2-18:1) [Golgi membrane] → inositol-P-ceramide D (C26) [Golgi] + diglyceride (1-18:1, 2-18:1) [Golgi membrane]
   Genes: A0A0A8L7L3_9SACH and A0A0A8LA47_9SACH

1652. ceramide transport
   ceramide-4 (C26) [Golgi] → ceramide-4 (C26) [endoplasmic reticulum]

1653. ceramide-4 (C26) [Golgi] SLIME rxn
   ceramide-4 (C26) [Golgi] → 0.728194 ceramide backbone [Golgi] + 0.284483 C18:0 chain [cytoplasm] + 0.396698 C26:0 chain [cytoplasm]
   Note: NOTES: pseudo-reaction part of the SLIMEr formalism (PR #112); units in mg/gDWh

1654. draw_prot_A0A0A8L5V0
   62.9936 prot_pool → prot_A0A0A8L5V0  (cytoplasm)
   Genes: A0A0A8L5V0_9SACH

1655. draw_prot_A0A0A8L5V4
   48.7578 prot_pool → prot_A0A0A8L5V4  (cytoplasm)
   Genes: A0A0A8L5V4_9SACH

1656. draw_prot_A0A0A8L5V5
   60.3399 prot_pool → prot_A0A0A8L5V5  (cytoplasm)
   Genes: A0A0A8L5V5_9SACH

1657. draw_prot_A0A0A8L5X3
   103.955 prot_pool → prot_A0A0A8L5X3  (cytoplasm)
   Genes: A0A0A8L5X3_9SACH

1658. draw_prot_A0A0A8L5X7
   16.8872 prot_pool → prot_A0A0A8L5X7  (cytoplasm)
   Genes: A0A0A8L5X7_9SACH

1659. draw_prot_A0A0A8L5X8
   56.6409 prot_pool → prot_A0A0A8L5X8  (cytoplasm)
   Genes: A0A0A8L5X8_9SACH

1660. draw_prot_A0A0A8L5Z1
   47.8498 prot_pool → prot_A0A0A8L5Z1  (cytoplasm)
   Genes: A0A0A8L5Z1_9SACH

1661. draw_prot_A0A0A8L600
   17.2327 prot_pool → prot_A0A0A8L600  (cytoplasm)
   Genes: A0A0A8L600_9SACH

1662. draw_prot_A0A0A8L603
   36.4509 prot_pool → prot_A0A0A8L603  (cytoplasm)
   Genes: A0A0A8L603_9SACH

1663. draw_prot_A0A0A8L628
   29.7968 prot_pool → prot_A0A0A8L628  (cytoplasm)
   Genes: A0A0A8L628_9SACH

1664. draw_prot_A0A0A8L633
   39.3161 prot_pool → prot_A0A0A8L633  (cytoplasm)
   Genes: A0A0A8L633_9SACH

1665. draw_prot_A0A0A8L643
   64.6312 prot_pool → prot_A0A0A8L643  (cytoplasm)
   Genes: A0A0A8L643_9SACH

1666. draw_prot_A0A0A8L650
   77.7324 prot_pool → prot_A0A0A8L650  (cytoplasm)
   Genes: A0A0A8L650_9SACH

1667. draw_prot_A0A0A8L673
   16.9689 prot_pool → prot_A0A0A8L673  (cytoplasm)
   Genes: A0A0A8L673_9SACH

1668. draw_prot_A0A0A8L677
   59.1673 prot_pool → prot_A0A0A8L677  (cytoplasm)
   Genes: A0A0A8L677_9SACH

1669. draw_prot_A0A0A8L683
   42.521 prot_pool → prot_A0A0A8L683  (cytoplasm)
   Genes: A0A0A8L683_9SACH

1670. draw_prot_A0A0A8L690
   47.2032 prot_pool → prot_A0A0A8L690  (cytoplasm)
   Genes: A0A0A8L690_9SACH

1671. draw_prot_A0A0A8L6A0
   99.6536 prot_pool → prot_A0A0A8L6A0  (cytoplasm)
   Genes: A0A0A8L6A0_9SACH

1672. Calcium-transporting ATPase 2 (EC 3.6.3.8) (Golgi Ca(2+)-ATPase) (No1)
   H2O [Golgi] + Ca(2+) [cytoplasm] + ATP [Golgi] + 7.8468e-07 prot_A0A0A8L6A0 [cytoplasm] → H+ [Golgi] + phosphate [Golgi] + Ca(2+) [Golgi] + ADP [Golgi]
   Genes: A0A0A8L6A0_9SACH

1673. draw_prot_A0A0A8L6D3
   41.2016 prot_pool → prot_A0A0A8L6D3  (cytoplasm)
   Genes: A0A0A8L6D3_9SACH

1674. draw_prot_A0A0A8L6D4
   56.2588 prot_pool → prot_A0A0A8L6D4  (cytoplasm)
   Genes: A0A0A8L6D4_9SACH

1675. draw_prot_A0A0A8L6D6
   57.7763 prot_pool → prot_A0A0A8L6D6  (cytoplasm)
   Genes: A0A0A8L6D6_9SACH

1676. draw_prot_A0A0A8L6F5
   40.5365 prot_pool → prot_A0A0A8L6F5  (cytoplasm)
   Genes: A0A0A8L6F5_9SACH

1677. draw_prot_A0A0A8L6H1
   44.2654 prot_pool → prot_A0A0A8L6H1  (cytoplasm)
   Genes: A0A0A8L6H1_9SACH

1678. draw_prot_A0A0A8L6I0
   76.354 prot_pool → prot_A0A0A8L6I0  (cytoplasm)
   Genes: A0A0A8L6I0_9SACH

1679. draw_prot_A0A0A8L6K2
   71.8864 prot_pool → prot_A0A0A8L6K2  (cytoplasm)
   Genes: A0A0A8L6K2_9SACH

1680. draw_prot_A0A0A8L6L8
   113.768 prot_pool → prot_A0A0A8L6L8  (cytoplasm)
   Genes: A0A0A8L6L8_9SACH

1681. draw_prot_A0A0A8L6N2
   54.3075 prot_pool → prot_A0A0A8L6N2  (cytoplasm)
   Genes: A0A0A8L6N2_9SACH

1682. draw_prot_A0A0A8L6Q3
   53.3625 prot_pool → prot_A0A0A8L6Q3  (cytoplasm)
   Genes: A0A0A8L6Q3_9SACH

1683. draw_prot_A0A0A8L6V2
   80.8059 prot_pool → prot_A0A0A8L6V2  (cytoplasm)
   Genes: A0A0A8L6V2_9SACH

1684. draw_prot_A0A0A8L6W0
   44.2158 prot_pool → prot_A0A0A8L6W0  (cytoplasm)
   Genes: A0A0A8L6W0_9SACH

1685. draw_prot_A0A0A8L6Y1
   99.1486 prot_pool → prot_A0A0A8L6Y1  (cytoplasm)
   Genes: A0A0A8L6Y1_9SACH

1686. draw_prot_A0A0A8L6Y3
   47.5875 prot_pool → prot_A0A0A8L6Y3  (cytoplasm)
   Genes: A0A0A8L6Y3_9SACH

1687. draw_prot_A0A0A8L6Z4
   50.8079 prot_pool → prot_A0A0A8L6Z4  (cytoplasm)
   Genes: A0A0A8L6Z4_9SACH

1688. draw_prot_A0A0A8L701
   38.9242 prot_pool → prot_A0A0A8L701  (cytoplasm)
   Genes: A0A0A8L701_9SACH

1689. draw_prot_A0A0A8L704
   23.8414 prot_pool → prot_A0A0A8L704  (cytoplasm)
   Genes: A0A0A8L704_9SACH

1690. 5-methylthio-5-deoxy-D-ribulose 1-phosphate dehydratase (No1)
   S-methyl-5-thio-D-ribulose 1-phosphate + 1.6835e-05 prot_A0A0A8L704 → 5-(methylsulfanyl)-2,3-dioxopentyl phosphate + H2O  (cytoplasm)
   Genes: A0A0A8L704_9SACH

1691. draw_prot_A0A0A8L705
   48.4402 prot_pool → prot_A0A0A8L705  (cytoplasm)
   Genes: A0A0A8L705_9SACH

1692. draw_prot_A0A0A8L724
   16.2316 prot_pool → prot_A0A0A8L724  (cytoplasm)
   Genes: A0A0A8L724_9SACH

1693. draw_prot_A0A0A8L725
   20.616 prot_pool → prot_A0A0A8L725  (cytoplasm)
   Genes: A0A0A8L725_9SACH

1694. draw_prot_A0A0A8L730
   44.3528 prot_pool → prot_A0A0A8L730  (cytoplasm)
   Genes: A0A0A8L730_9SACH

1695. draw_prot_A0A0A8L731
   32.1955 prot_pool → prot_A0A0A8L731  (cytoplasm)
   Genes: A0A0A8L731_9SACH

1696. draw_prot_A0A0A8L737
   45.0198 prot_pool → prot_A0A0A8L737  (cytoplasm)
   Genes: A0A0A8L737_9SACH

1697. 5-methylthioribose-1-phosphate isomerase (No1)
   S-methyl-5-thio-alpha-D-ribose 1-phosphate + 1.6633e-08 prot_A0A0A8L737 → S-methyl-5-thio-D-ribulose 1-phosphate  (cytoplasm)
   Genes: A0A0A8L737_9SACH

1698. 5-methylthioribose-1-phosphate isomerase (reversible) (No1)
   S-methyl-5-thio-D-ribulose 1-phosphate + 1.6633e-08 prot_A0A0A8L737 → S-methyl-5-thio-alpha-D-ribose 1-phosphate  (cytoplasm)
   Genes: A0A0A8L737_9SACH

1699. draw_prot_A0A0A8L744
   38.318 prot_pool → prot_A0A0A8L744  (cytoplasm)
   Genes: A0A0A8L744_9SACH

1700. draw_prot_A0A0A8L758
   36.4153 prot_pool → prot_A0A0A8L758  (cytoplasm)
   Genes: A0A0A8L758_9SACH

1701. draw_prot_A0A0A8L763
   19.7302 prot_pool → prot_A0A0A8L763  (cytoplasm)
   Genes: A0A0A8L763_9SACH

1702. draw_prot_A0A0A8L772
   48.2981 prot_pool → prot_A0A0A8L772  (cytoplasm)
   Genes: A0A0A8L772_9SACH

1703. draw_prot_A0A0A8L780
   27.549 prot_pool → prot_A0A0A8L780  (cytoplasm)
   Genes: A0A0A8L780_9SACH

1704. draw_prot_A0A0A8L7A8
   74.93 prot_pool → prot_A0A0A8L7A8  (cytoplasm)
   Genes: A0A0A8L7A8_9SACH

1705. draw_prot_A0A0A8L7B5
   34.0586 prot_pool → prot_A0A0A8L7B5  (cytoplasm)
   Genes: A0A0A8L7B5_9SACH

1706. 4-nitrophenyl phosphate phosphohydrolase (No1)
   H2O + 4-nitrophenyl phosphate + 2.572e-06 prot_A0A0A8L7B5 → H+ + phosphate + 4-nitrophenol  (cytoplasm)
   Genes: A0A0A8L7B5_9SACH

1707. 4-nitrophenyl phosphate phosphohydrolase (reversible) (No1)
   H+ + phosphate + 4-nitrophenol + 2.572e-06 prot_A0A0A8L7B5 → H2O + 4-nitrophenyl phosphate  (cytoplasm)
   Genes: A0A0A8L7B5_9SACH